Cofactor and Prosthetic Group Biosynthesis in Synechocystis sp. PCC 6803
Subsystem of Published model iJN678, a genome-scale metabolic model of Synechocystis sp. PCC 6803. It holds 67 reactions and 61 genes.
The model file names no subsystems; reactions are grouped by the subsystem or pathway that their identifiers have in BiGG, VMH, KEGG or MetaCyc, so a group may be only a fragment of its pathway.

reaction | equation | compartment | EC | gene rule | PMID
ACBIPGT: Adenosyl cobinamide phosphate guanyltransferase | Adenosyl cobinamide phosphate + GTP + H+ -> Adenosine-GDP-cobinamide + Diphosphate | cytosplasm | 2.7.7.62 | slr0216 | -
ADOCBLS: Adenosylcobalamin 5'-phosphate synthase | Adenosine-GDP-cobinamide + N1-(alpha-D-ribosyl)-5,6-dimethylbenzimidazole -> Adenosylcobalamin + GMP + H+ | cytosplasm | 2.7.8.26 | slr0636 | -
ADCYRS: adenosylcobyric acid synthase (glutamine-hydrolysing) | Adenosyl cobyrinate diamide + 4 ATP + 4 L-Glutamine + 4 H2O -> Adenosyl cobyrinate hexaamide, Adenosylcobyric acid + 4 ADP + 4 L-Glutamate + 4 H+ + 4 Phosphate | cytosplasm | 6.3.5.10 | slr0618 | -
DHFS: dihydrofolate synthase | ATP + Dihydropteroate + L-Glutamate -> ADP + 7,8-Dihydrofolate + H+ + Phosphate | cytosplasm | 6.3.2.12, 6.3.2.17 | slr2026 | -
DHFR: dihydrofolate reductase | 7,8-Dihydrofolate + H+ + NADPH <-> NADP+ + 5,6,7,8-Tetrahydrofolate | cytosplasm | 1.5.1.3 | - | -
GLUCYS: gamma-glutamylcysteine synthetase | ATP + L-Cysteine + L-Glutamate -> ADP + gamma-L-Glutamyl-L-cysteine + H+ + Phosphate | cytosplasm | 6.3.2.2 | slr1269 | -
GTHS: glutathione synthetase | ATP + gamma-L-Glutamyl-L-cysteine + Glycine -> ADP + Reduced glutathione + H+ + Phosphate | cytosplasm | 6.3.2.3 | slr1238 | -
GLUTRS: Glutamyl-tRNA synthetase | ATP + L-Glutamate + tRNA (Glu) -> AMP + L-Glutamyl-tRNA(Glu) + Diphosphate | cytosplasm | 6.1.1, 6.1.1.17, 6.1.1.24 | sll0179 | -
GLUTRR: glutamyl-tRNA reductase | L-Glutamyl-tRNA(Glu) + H+ + NADPH -> L-Glutamate 1-semialdehyde + NADP+ + tRNA (Glu) | cytosplasm | 1.2.1.70 | slr1808 | -
APRAUR: 5-amino-6-(5-phosphoribosylamino)uracil reductase | 5-Amino-6-(5'-phosphoribosylamino)uracil + H+ + NADPH -> 5-Amino-6-(5'-phosphoribitylamino)uracil + NADP+ | cytosplasm | 1.1.1.193 | slr0066 | -
PMDPHT: pyrimidine phosphatase | 5-Amino-6-(5'-phosphoribitylamino)uracil + H2O -> 4-(1-D-Ribitylamino)-5-aminouracil + Phosphate | cytosplasm | 3.1.3.-, 3.1.3.104 | - | -
RBFSa: riboflavin synthase | 4-(1-D-Ribitylamino)-5-aminouracil + 3,4-dihydroxy-2-butanone 4-phosphate -> 6,7-Dimethyl-8-(1-D-ribityl)lumazine + 2 H2O + Phosphate | cytosplasm | 2.5.1.78, 2.5.1.9 | sll1282 | -
RBFSb: riboflavin synthase(b) | 2 6,7-Dimethyl-8-(1-D-ribityl)lumazine -> 4-(1-D-Ribitylamino)-5-aminouracil + Riboflavin | cytosplasm | 2.5.1.9 | sll0300 | -
RBFK: riboflavin kinase | ATP + Riboflavin -> ADP + FMN + H+ | cytosplasm | 2.7.1.26 | slr1882 | -
FMNAT: FMN adenylyltransferase | ATP + FMN + H+ -> FAD + Diphosphate | cytosplasm | 2.7.7.2 | slr1882 | -
ASP1DC: aspartate 1-decarboxylase | L-Aspartate + H+ -> beta-Alanine + CO2 | cytosplasm | 4.1.1.11, 4.1.1.15 | sll0892 | -
PANTS: pantothenate synthase | beta-Alanine + ATP + (R)-Pantoate -> AMP + H+ + (R)-Pantothenate + Diphosphate | cytosplasm | 6.3.2.1 | sll1249 | -
PNTK: pantothenate kinase | ATP + (R)-Pantothenate -> D-4'-Phosphopantothenate + ADP + H+ | cytosplasm | 2.7.1.33 | slr0812 | -
ASPO6: L-aspartate oxidase | L-Aspartate + O2 -> Hydrogen peroxide + H+ + Iminoaspartate | cytosplasm | 1.4.3.16 | sll0631 | -
QULNS: quinolinate synthase | Dihydroxyacetone phosphate + Iminoaspartate -> 2 H2O + Phosphate + Quinolinate | cytosplasm | 2.5.1.72 | sll0622 | -
NNDPR: nicotinate-nucleotide diphosphorylase (carboxylating) | 2 H+ + 5-Phospho-alpha-D-ribose 1-diphosphate + Quinolinate -> CO2 + Nicotinate D-ribonucleotide + Diphosphate | cytosplasm | 2.4.2.19 | slr0936 | -
BTS4: Biotin synthase | S-Adenosyl-L-methionine + Dethiobiotin + Sulfur -> Biotin + 5'-Deoxyadenosine + H+ + L-Methionine | cytosplasm | 2.8.1.6 | slr1364 | -
DB4PS: 3,4-Dihydroxy-2-butanone-4-phosphate synthase | D-Ribulose 5-phosphate -> 3,4-dihydroxy-2-butanone 4-phosphate + Formate + H+ | cytosplasm | 4.1.99.12 | sll1894 | -
DPCOAK: dephospho-CoA kinase | ATP + Dephospho-CoA -> ADP + CoA + H+ | cytosplasm | 2.7.1.24 | slr0553 | -
GTPCI: GTP cyclohydrolase I | GTP + H2O -> 2-Amino-4-hydroxy-6-(erythro-1,2,3-trihydroxypropyl)dihydropteridine triphosphate + Formate + H+ | cytosplasm | 3.5.4.16 | slr0426 | -
DNTPPA: Dihydroneopterin triphosphate pyrophosphatase | 2-Amino-4-hydroxy-6-(erythro-1,2,3-trihydroxypropyl)dihydropteridine triphosphate + H2O -> Dihydroneopterin monophosphate + H+ + Diphosphate | cytosplasm | 3.6.1.67 | - | -
DNMPPA: Dihydroneopterin monophosphate dephosphorylase | Dihydroneopterin monophosphate + H2O -> Dihydroneopterin + Phosphate | cytosplasm | 3.6.1, 3.6.1.- | - | -
ICHORS: isochorismate synthase | chorismate <-> Isochorismate | cytosplasm | 5.4.4.2 | slr0817 | -
SHCHCS2: 2-succinyl-6-hydroxy-2,4-cyclohexadiene 1-carboxylate synthase | Isochorismate + Succinate semialdehyde-thiamin diphosphate anion -> 2-Succinyl-6-hydroxy-2,4-cyclohexadiene-1-carboxylate + Pyruvate + Thiamine diphosphate | cytosplasm | - | sll0603 | -
SUCBZS: O-succinylbenzoate-CoA synthase | 2-Succinyl-6-hydroxy-2,4-cyclohexadiene-1-carboxylate -> H2O + o-Succinylbenzoate | cytosplasm | 4.2.1.113 | sll0409 | -
SUCBZL: o-succinylbenzoate-CoA ligase | ATP + CoA + o-Succinylbenzoate -> AMP + Diphosphate + O-Succinylbenzoyl-CoA | cytosplasm | 6.2.1.26 | slr0492 | -
NPHS: naphthoate synthase | O-Succinylbenzoyl-CoA -> CoA + 1,4-Dihydroxy-2-naphthoate | cytosplasm | 4.1.3.36 | sll1127 | -
DXPS: 1-deoxy-D-xylulose 5-phosphate synthase | Glyceraldehyde 3-phosphate + H+ + Pyruvate -> CO2 + 1-deoxy-D-xylulose 5-phosphate | cytosplasm | 2.2.1.7 | sll1945 | -
DXPRIi: 1-deoxy-D-xylulose reductoisomerase | 1-deoxy-D-xylulose 5-phosphate + H+ + NADPH -> 2-C-methyl-D-erythritol 4-phosphate + NADP+ | cytosplasm | 1.1.1.267 | sll0019 | -
MEPCT: 2-C-methyl-D-erythritol 4-phosphate cytidylyltransferase | 2-C-methyl-D-erythritol 4-phosphate + CTP + H+ -> 4-(cytidine 5'-diphospho)-2-C-methyl-D-erythritol + Diphosphate | cytosplasm | 2.7.7.60 | slr0951 | -
CDPMEK: 4-(cytidine 5'-diphospho)-2-C-methyl-D-erythritol kinase | 4-(cytidine 5'-diphospho)-2-C-methyl-D-erythritol + ATP -> 2-phospho-4-(cytidine 5'-diphospho)-2-C-methyl-D-erythritol + ADP + H+ | cytosplasm | 2.7.1.148 | sll0711 | -
MECDPS: 2-C-methyl-D-erythritol 2,4-cyclodiphosphate synthase | 2-phospho-4-(cytidine 5'-diphospho)-2-C-methyl-D-erythritol -> 2-C-methyl-D-erythritol 2,4-cyclodiphosphate + CMP | cytosplasm | 4.6.1.12 | slr1542 | -
PDX5PS: Pyridoxine 5'-phosphate synthase | 1-deoxy-D-xylulose 5-phosphate + NAD+ + O-Phospho-4-hydroxy-L-threonine -> CO2 + 2 H2O + H+ + NADH + Pyridoxine 5'-phosphate + Phosphate | cytosplasm | - | sll0660 | -
THZPSN: thiazole phosphate synthesis | ATP + L-Cysteine + 1-deoxy-D-xylulose 5-phosphate + L-Tyrosine -> 4-Hydroxy-benzyl alcohol + 4-Methyl-5-(2-phosphoethyl)-thiazole + L-Alanine + AMP + CO2 + H2O + H+ + Diphosphate | cytosplasm | - | slr0633 or ssr0102 | -
TMPPP: thiamine-phosphate diphosphorylase | 2-Methyl-4-amino-5-hydroxymethylpyrimidine diphosphate + 4-Methyl-5-(2-phosphoethyl)-thiazole + H+ -> Diphosphate + Thiamin monophosphate | cytosplasm | 2.5.1.3 | sll0635 | -
AOXSr: 8-amino-7-oxononanoate synthase | L-Alanine + H+ + Pimeloyl-CoA <-> 8-Amino-7-oxononanoate + CO2 + CoA | cytosplasm | 2.3.1.47 | slr0917 | -
OXGDC2: 2-oxoglutarate decarboxylase | 2-Oxoglutarate + H+ + Thiamine diphosphate -> CO2 + Succinate semialdehyde-thiamin diphosphate anion | cytosplasm | 4.1.1.71 | sll0603 | -
IPDDI: isopentenyl-diphosphate D-isomerase | Isopentenyl diphosphate <-> Dimethylallyl diphosphate | cytosplasm | 5.3.3.2 | sll1556 | -
DMATT: dimethylallyltranstransferase | Dimethylallyl diphosphate + Isopentenyl diphosphate -> Geranyl diphosphate + Diphosphate | cytosplasm | 2.5.1.1 | slr0739 | -
GRTT: geranyltranstransferase | Geranyl diphosphate + Isopentenyl diphosphate -> Farnesyl diphosphate + Diphosphate | cytosplasm | 2.5.1.10 | slr1255 | -
HEMEOS: Heme O synthase | Farnesyl diphosphate + H2O + Protoheme -> Heme O + Diphosphate | cytosplasm | 2.5.1.- | sll1899 | -
HEMEAS: Heme A synthase | H2O + Heme O -> 4 H+ + Heme A | cytosplasm | 1.3 | sll1898 | -
MOHMT: 3-methyl-2-oxobutanoate hydroxymethyltransferase | 3-Methyl-2-oxobutanoate + H2O + 5,10-Methylenetetrahydrofolate -> 2-Dehydropantoate + 5,6,7,8-Tetrahydrofolate | cytosplasm | 2.1.2.11 | slr0526 | -
DPR: 2-dehydropantoate 2-reductase | 2-Dehydropantoate + H+ + NADPH -> NADP+ + (R)-Pantoate | cytosplasm | 1.1.1.169 | - | -
NADK: NAD kinase | ATP + NAD+ -> ADP + H+ + NADP+ | cytosplasm | 2.7.1.23 | sll1415 or slr0400 | -
NMNAT: nicotinamide-nucleotide adenylyltransferase | ATP + H+ + NMN -> NAD+ + Diphosphate | cytosplasm | 2.7.7.1, 2.7.7.18 | slr0787 | -
NADN: NAD nucleosidase | H2O + NAD+ -> ADPribose + H+ + Nicotinamide | cytosplasm | 3.2.2.5, 3.2.2.6, 3.5.1.- | - | -
OPHBDC: Octaprenyl-hydroxybenzoate decarboxylase | 3-Octaprenyl-4-hydroxybenzoate + H+ -> 2-Octaprenylphenol + CO2 | cytosplasm | 4.1.1.98 | sll0936 or slr1099 | -
PPBNGS: porphobilinogen synthase | 2 5-Amino-4-oxopentanoate -> 2 H2O + H+ + Porphobilinogen | cytosplasm | 4.2.1.24 | sll1994 | -
HMBS: hydroxymethylbilane synthase | H2O + 4 Porphobilinogen -> Hydroxymethylbilane + 4 Ammonium | cytosplasm | 2.5.1.61, 4.3.1.8 | slr1887 | -
UPP3S: uroporphyrinogen-III synthase | Hydroxymethylbilane -> H2O + Uroporphyrinogen III | cytosplasm | 4.2.1.75 | sll0166 | -
UPP3MT: uroporphyrinogen methyltransferase | 2 S-Adenosyl-L-methionine + Uroporphyrinogen III -> 2 S-Adenosyl-L-homocysteine + dihydrosirohydrochlorin + H+ | cytosplasm | 2.1.1.107 | sll0378 | -
UPPDC1: uroporphyrinogen decarboxylase (uroporphyrinogen III) | 4 H+ + Uroporphyrinogen III -> 4 CO2 + Coproporphyrinogen III | cytosplasm | 4.1.1.37 | slr0536 | -
CPPPGO: coproporphyrinogen oxidase (O2 required) | Coproporphyrinogen III + 2 H+ + O2 -> 2 CO2 + 2 H2O + Protoporphyrinogen IX | cytosplasm | 1.3.3.3 | sll1185 | -
PPPGO: protoporphyrinogen oxidase (aerobic) | 1.5 O2 + Protoporphyrinogen IX -> 3 H2O + Protoporphyrin | cytosplasm | 1.3.3.4 | slr1790 | -
FCLT: Ferrochelatase | Fe2+ + Protoporphyrin -> 2 H+ + Protoheme | cytosplasm | 4.99.1.1 | slr0839 | -
CPPPGO2: Oxygen Independent coproporphyrinogen-III oxidase | 2 S-Adenosyl-L-methionine + Coproporphyrinogen III -> 2 CO2 + 2 5'-Deoxyadenosine + 2 L-Methionine + Protoporphyrinogen IX | cytosplasm | 1.3.98.3, 1.3.99.22 | sll1917 or sll1876 | -
PPCDC: phosphopantothenoylcysteine decarboxylase | N-((R)-4-Phosphopantothenoyl)-L-cysteine + H+ -> CO2 + Pantetheine 4'-phosphate | cytosplasm | 4.1.1.36 | sll0250 | -
PYAM5PO: pyridoxamine 5'-phosphate oxidase | H2O + O2 + Pyridoxamine 5'-phosphate -> Hydrogen peroxide + Ammonium + Pyridoxal 5'-phosphate | cytosplasm | 1.4.3.5 | sll1440 | -
TMK: thiamine kinase | ATP + Thiamin -> ADP + H+ + Thiamin monophosphate | cytosplasm | 2.7.1.89 | - | -
ADCS: 4-amino-4-deoxychorismate synthase | chorismate + L-Glutamine -> 4-amino-4-deoxychorismate + L-Glutamate | cytosplasm | 2.6.1.85 | - | -
ADCL: 4-aminobenzoate synthase | 4-amino-4-deoxychorismate -> 4-Aminobenzoate + H+ + Pyruvate | cytosplasm | 4.1.3.38 | slr0887 | -